Path2Models BMID000000141788: Alanine, aspartate and glutamate metabolism
Organism: Mycoplasma agalactiae
5 reactions and 2 genes.
The model assigns no subsystems; reactions are grouped by the KEGG pathway of their KEGG reaction, so a group may be only a fragment of its pathway. Arrows are two-way because the pipeline did not curate directions.

- AMP + fumarate(2-) <=> N(6)-(1,2-dicarboxylatoethyl)-AMP(4-) in the intracellular. N6-(1,2-dicarboxyethyl)AMP AMP-lyase (fumarate-forming) (EC 4.3.2.2), no gene assigned.
- H(+) + IMP(2-) + L-aspartate(1-) + GTP <=> 2 H(+) + GDP(2-) + N(6)-(1,2-dicarboxylatoethyl)-AMP(4-) + phosphate in the intracellular. IMP:L-aspartate ligase (GDP-forming) (EC 6.3.4.4), no gene assigned.
- H(+) + diphosphate(3-) + AMP + L-asparagine zwitterion <=> NH4(+) + ATP + L-aspartate(1-) in the intracellular. L-aspartate:ammonia ligase (AMP-forming) (EC 6.3.1.1, 6.3.5.4), encoded by MAGa0670 or MetaCyc_GC0J_67_MONOMER.
- NH4(+) + L-aspartate(1-) <=> L-asparagine zwitterion + H2O in the intracellular. L-Asparagine amidohydrolase (EC 3.5.1.1, 3.5.1.38, 3.5.5.4), encoded by MAGa0670.
- H2O + ATP + L-glutamine zwitterion + L-aspartate(1-) <=> H(+) + diphosphate(3-) + AMP + L-asparagine zwitterion + L-glutamate in the intracellular. L-aspartate:L-glutamine amido-ligase (AMP-forming) (EC 6.3.5.4), encoded by MAGa0670.

Genes: MAGa0670, MetaCyc_GC0J_67_MONOMER